Exchange/demand reactions in Homo sapiens
Subsystem of blankName (saracardoso/Metabolic_Models), a genome-scale metabolic model of Homo sapiens. It holds 1497 reactions.

- H+ [extracellular] + inositol-1-phosphate [extracellular] => H+ [cytosol] + inositol-1-phosphate [cytosol]. Transport of Myo-Inositol 1-Phosphate, Proton Symport, no gene assigned. PMID 8145081. Closed in the default model.
Boundary reactions, extracellular, both ways: benzo[a]pyrene; naphthalene; aflatoxin B1; trichloroethene; bromobenzene; 7,12-dimethylbenz[a]anthracene; 4-(n-nitrosomethylamino)-1-(3-pyridyl)-1-butanone; 1-nitronaphthalene; 1,1-dichloroethylene; 1,2-dibromoethane; TAG-extraction; propanoate; butyrate; valeric acid; hexanoic acid; octanoic acid; nonanoic acid; decanoic acid; glucose; linoleate; linolenate; phytanic acid; histidine; isoleucine; leucine; lysine; methionine; phenylalanine; threonine; tryptophan; valine; H2O; O2; LDL remnant; CO2; alanine; asparagine; glutamine; tyrosine; cysteine; arginine; glycine; proline; serine; aspartate; glutamate; Pi; NH3; sulfate; urate; Fe2+; HCO3-; H+; choline; ethanolamine; glycerol; acetate; ornithine; sulfite; methylimidazoleacetic acid; 4-aminobutyrate; dopamine; noradrenaline; 5-hydroxy-L-tryptophan; adrenaline; Fe3+; D-aspartate; D-alanine; ethanol; 5-formyl-THF; lactose; H2S; 1-methylnicotinamide; thiamin-P; thiamin-PPP; biotin; keratan sulfate I; keratan sulfate II (core 2-linked); keratan sulfate II (core 4-linked); chondroitin sulfate A (GalNAc4S-GlcA) proteoglycan; chondroitin sulfate B - dermatan sulfate (IdoA2S-GalNAc4S) proteoglycan; chondroitin sulfate C (GalNAc6S-GlcA) proteoglycan; chondroitin sulfate D (GlcNAc6S-GlcA2S) proteoglycan; chondroitin sulfate E (GalNAc4,6diS-GlcA) proteoglycan; hyaluronate; de-Fuc form of PA6; PA6; n2m2nmasn; sialyl-Tn antigen; disialyl-T antigen; estradiol-17beta 3-glucuronide; sarcosine; acetoacetate; pyruvate; (R)-3-hydroxybutanoate; L-lactate; D-lactate; mannose; xylitol; fructose; galactose; ADP-ribose; nicotinate; riboflavin; pyridoxine; pantothenate; folate; retinol; iodide; nitrite; chloride; alpha-tocopherol; alpha-tocotrienol; gamma-tocopherol; gamma-tocotrienol; ITP; dITP; ascorbate; thiamin; hydrogen-cyanide; homoserine; leukotriene F4; oxalate; lipoic acid; glucosamine; 2-acetyl-1-alkyl-sn-glycero-3-phosphocholine; 1-organyl-2-lyso-sn-glycero-3-phosphocholine; citrulline; D-xylose; glycophosphatidylinositol-(GPI)-anchored-protein-precursor; 10-formyl-THF; 10-formyl-THF-glu(7); 13-cis-retinoyl-glucuronide; 24R,25-dihyoxyvitamin D2; 25-hydroxyvitamin D2; calcidiol; 2-hydroxybutyrate; 2-methylcitrate; 3,4-dihydroxyphenylethyleneglycol; L-dopa; cGMP; L-3-amino-isobutanoate; D-3-amino-isobutanoate; 4-hydroxy-debrisoquine; 4-hydroxyphenylacetate; isocaproic-aldehyde; 4-pyridoxate; 5-alpha-dihydrotestosterone; 5alpha-dihydrotestosterone-glucuronide; 5-hydroxy-omeprazole.
Boundary reactions, extracellular, both ways: 5-methyl-THF; heptaglutamyl-folate(DHF); heptaglutamyl-folate(THF); L-arabitol; acetaldehyde; acetone; adenine; adenosine; ADP; ADP-ribose-2-phosphate; etiocholan-3alpha-ol-17-one 3-glucuronide; 1-alkyl-2-lysoglycerol-3-phosphocholine; AKG; beta-alanine; aldosterone; AMP; androsterone; androsterone-glucuronide; antipyrine; 20alpha-hydroxy-4-pregnen-3-one; aquacob(III)alamin; L-arabinose; bilirubin; cAMP; beta-carotene; (-)-trans-carveol; cys-gly; cholate; glycocholate; taurocholate; glycochenodeoxycholate; taurochenodeoxycholate; cholesterol; citrate; CO; creatine; cytosine; L-carnitine; cortisol; corticosterone; cytidine; deoxycytidine; deoxyadenosine; debrisoquin; dehydroascorbic acid; dehydroepiandrosterone sulfate; dihydrofolate; deoxyinosine; edaravone; dopamine-3-O-sulfate; deoxyuridine; aflatoxin B1-exo-8,9-epoxide; ebastine; hydroxylated-ebastine; estradiol-17beta; 16-glucuronide-estriol; estrone-glucuronide; estrone 3-sulfate; formate; IV3Neu5Ac,III4Fuc-Lc4Cer; fucfucfucgalacglc13galacglcgal14acglcgalgluside heparan sulfate; globoside; GD1beta; GDP; betaine; glycerate; GMP; GQ1b; GQ1balpha; guanosine; GSSG; GSH; GTP; H2O2; hypoxanthine; IMP; inositol; inosine; cystine; leukotriene B4; leukotriene C4; LTD4; leukotriene E4; limonene; maltose; methanol; L-metanephrine; 3-mercaptolactate-cysteine-disulfide; methylglyoxal; NAD+; NADP+; nicotinamide; NO; norepinephrine sulfate; O2-; 9-O-acetylated-GD3; 9-O-acetylated-GT3; omeprazole; (1R,2S)-naphthalene 1,2-oxide; phenylacetylglutamine; progesterone; prostaglandin D2; prostaglandin E1; prostaglandin E2; prostaglandin F2alpha; pyridoxamine; pyridoxal; ribitol; retinoate; retinoyl-glucuronide; ribose; (S)-3-sulfolactate; sphinganine-1-phosphate; sphingosine-1-phosphate; serotonin; succinate; sucrose; D-tagatose; taurine; thiocyanate; THF; thymidine; thyroxine; triiodothyronine; testosterone; testosterone glucuronide; thiosulfate; thromboxane A2; UDP; UMP; uracil; urea; uridine; UTP; vitamin D2; vitamin D3; galactosylglycerol; XTP; estriol; etiocholanolone; D-ornithine; D-arginine; ADP-glucose; ADP-mannose; creatinine; glucose-1,6-bisphosphate; L-iduronic acid; agmatine; D-glucitol; G00032.
Boundary reactions, extracellular, both ways: orotate; pyridoxal-phosphate; xanthurenate; homovanillate; coproporphyrin I; coproporphyrin III; gpi_sig; dem2emgacpail_prot heparan sulfate; m3gacpail_prot heparan sulfate; spermine; glycogen; adrenic acid; eicosanoate; arachidonate; ATP; DPA; DHA; 1,2-diacylglycerol-LD-TAG pool; (4Z,7Z,10Z,13Z,16Z)-DPA; dihomo-gamma-linolenate; omega-3-arachidonic acid; elaidate; Leb Glycolipid; (S)-Glycerate; palmitate; palmitolate; cerotic acid; histamine; margaric acid; lignocerate; (6Z,9Z)-octadecadienoic acid; gamma-linolenate; 2-lysolecithin pool; nervonic acid; stearate; oleate; PC-LD pool; PG-CL pool; Phytanate; PS-LD pool; pentadecylic acid; retinyl-ester; stearidonic acid; TAG-VLDL pool; (6Z,9Z,12Z,15Z,18Z,21Z)-THA; (9Z,12Z,15Z,18Z,21Z)-TPA; (6Z,9Z,12Z,15Z,18Z)-TPA; (9Z,12Z,15Z,18Z)-TTA; EPA; myristic acid; cis-vaccenic acid; 4-aminobutanal; CTP; dGMP; dGTP; DHAP; FAD; formaldehyde; glucose-1-phosphate; 3-ketolactose; uroporphyrinogen I; coproporphyrinogen I; GM2; GM1; PRPP; UDP-glucose; CDP; chitobiose; Chenodeoxycholate; taurolithocholate; glycolithocholate; tauroursodeoxycholate; glycoursodeoxycholate; sulfochenodeoxycholate; lithocholate; ursodeoxycholate; sulfoglycolithocholate; sulfotaurolithocholate; reverse triiodthyronine; prostaglandin A1; prostaglandin A2; prostaglandin B2; prostaglandin E3; prostaglandin F1alpha; hypothiocyanite; Cyanosulfurous Acid Anion; Cyanate; 2,3-cyclic-UMP; 3-UMP; nitryl-chloride; gamma-CEHC-glucuronide; gamma-carboxyethyl-hydroxychroman; ceramide pool; alloxan; hepoxilin A3; 3-Hydroxy Butyryl Carnitine; 3-Hydroxydodecanoylcarnitine; 3-Hydroxydecanoylcarnitine; 3-Hydroxyhexadecenoylcarnitine; 3-Hydroxyhexadecanoylcarnitine; 3-Hydroxy-Isovaleryl Carnitine; 3-Hydroxyoctadecadienoylcarnitine; 3-Hydroxyoctadecanoyl Carnitine; 3-Hydroxy-Tetradecanoyl Carnitine; 3-Hydroxy Tetradecenoyl-7-Carnitine; 3-Hydroxy Trans7,10-Hexadecadienoyl Carnitine; 3-Hydroxy Trans5,8Tetradecadienoyl Carnitine; Decanoyl Carnitine; Sebacoyl Carnitine; Dodecanedioyl Carnitine; Hexadecanedioic Acid Mono-L-Carnitine Ester; Malonyl Carnitine; O-butanoylcarnitine; Succinyl Carnitine; Tiglyl Carnitine; Glutaryl Carnitine; Hexanoyl Carnitine; Adipoyl Carnitine; L-octanoylcarnitine; Suberyl Carnitine; cis-erucic acid; behenic acid; Isovaleryl Carnitine; trans-4-hydroxy-L-proline; carnosine; 3alpha,12alpha-dihydroxy-5beta-cholanate; Leucylleucine; taurodeoxycholate; FMN; ubiquinone; ubiquinol; 4-hydroxyphenylpyruvate; 3-methyl-2-oxobutyrate; 2-oxo-3-methylvalerate; 4-methyl-2-oxopentanoate; 5-oxoproline; SAH; AICAR; anthranilate; N-carbamoyl-L-aspartate; 2-phospho-D-glycerate; 5-hydroxyindoleacetate; phosphocholine; L-cystathionine; dCMP; dimethylglycine; ethanolamine-phosphate; sn-glycerol-3-PC; glyceraldehyde; guanidinoacetate.
Boundary reactions, extracellular, both ways: homocysteine; isocitrate; 4-hydroxy-2-quinolinecarboxylic acid; L-2-aminoadipate; kynurenine; PEP; quinolinate; xanthosine; 3-phospho-D-glycerate; 3-hydroxyanthranilate; UDP-glucuronate; 3-hydroxy-L-kynurenine; nicotinate ribonucleotide; sn-glycerol-3-phosphate; argininosuccinate; O-acetylcarnitine; O-propanoylcarnitine; (6Z,9Z)-octadecadienoylcarnitine; octadecenoylcarnitine(5); stearoylcarnitine; L-palmitoylcarnitine; 8,9-EET; 12(S)-HPETE; 15(S)-HPETE; 15-Keto-Prostaglandin F2A; 21-hydroxypregnenolone; 4-hydroxyphenyllactate; 3-hydroxyisobutyrate; hydracrylate; 3-(3-Hydroxy-Phenyl)Propionate Hydroxy Derivative Glucuronide; 3-Methylhistidine; 4-acetamidobutanoate; gamma-butyrobetaine; dihydrothymine; 5,6-Dihydrouracil; provitamin D3; Acetyl-Glycine; N-acetylornithine; Adipic Acid; SAM; (S)-2-aminobutanoate; 13(S)-HPODE; 5(S)-HETE; prostaglandin J2; lipoxin A4; anandamide; 5,6-EET; 11,12-EET; 14,15-EET; 9(10)-EpOME; 12(13)-EpOME; 6-oxo-prostaglandin F1alpha; beta-hydroxy-beta-methylbutyrate; 3-O-methyldopa; 6-trans-LTB4; 15(S)-HETrE; 15-deoxy-PGD2; androsterone sulfate; 15(S)-HEPE; leukotriene B5; 14,15-DiHETE; cortisone; Dodecanedioic Acid; methylmalonate; Hexadecanediocacid; homogentisate; Homocitrulline; hexanoyl-CoA; L-pipecolate; (R)-mevalonate; L-hydroxylysine; Sebacicacid; Suberic Acid; N6,N6,N6-trimethyl-L-lysine; tetradecenoylcarnitine(5); thromboxane B2; urocanate; 3-(3-Hydroxy-Phenyl)Propionate; 3-methoxytyramine; 5-aminolevulinate; D-Arabitol; allantoin; cis-gondoic acid; lauric acid; glycolate; phenylacetate; 3-phosphoserine; (9E)-tetradecenoic acid; hippurate; benzoate; normetanephrine; 16alpha-hydroxyestrone; retinal; maltotetraose; L-Prolinylglycine; dihydrobiopterin; tetrahydrobiopterin; Prolyl-Histidyl-Tyrosine; SM pool; L-Homocystine; F1alpha; N-acetylgalactosamine; N-acetylneuraminate; creatine-phosphate; azelaic acid; 3alpha,7alpha-dihydroxy-5beta-cholestanate; 3alpha,7alpha,12alpha-trihydroxy-5beta-cholestanate; 7alpha-hydroxycholest-4-en-3-one; 7-Ketolithocholate; 2-oxobutyrate; D-gluconic acid; fumarate; Glycylproline; malate; PPi; indoleacetate; NH4+; galactitol; glucuronate; putrescine; spermidine; xanthine; 4-hydroxybenzoate; 3,4-dihydroxyphenylacetate; phenylpyruvate; tyramine; 2-hydroxyphenylacetate; lanosterol; vanillylmandelate; glyoxalate; isovalerylglycine; Succinylacetone; 2-Hydroxy-3-Methyl-Valerate; 2-Hydroxy-Isovalerate; 2-Methyl-3-Hydroxy-Valerate; 3-Hydroxy-3-Methyl-Glutarate; 3-Hydroxy-Glutarate; 4-Hydroxy-Butyrate; N-acetyl-L-cysteine; 4-coumarate; 15(R)-HEPE; ecgonine-methyl ester; 12-hydroxy-arachidonate; 18-hydroxy-arachidonate; squalene; 5-guanidino-2-oxopentanoate; 4-androstene-3,17-dione; dehydroepiandrosterone; 5alpha-androstane-3,17-dione; 5alpha-androstane-3alpha,17beta-diol.
Boundary reactions, extracellular, both ways: estrone; 2-hydroxyestrone; 2-methoxyestradiol-17beta; 21-hydroxyallopregnanolone; 11-deoxycortisol; 11-deoxycorticosterone; pregnenolone; allopregnanolone; 17alpha-hydroxyprogesterone; 17alpha-hydroxypregnenolone; 5alpha-pregnane-3,20-dione; pregnenolone sulfate; 17alpha-hydroxypregnenolone sulfate; 24-hydroxycholesterol; 26-hydroxycholesterol; 25-hydroxycholesterol; desmosterol; cholesterol-sulfate; 3-iodo-L-tyrosine; 3,5-diiodo-L-tyrosine; 13-cis-retinoate; 9-cis-retinoate; 2,5-dihydroxybenzoate; 3,4-dihydroxymandelate; formyl-N-acetyl-5-methoxykynurenamine; peroxynitrite; (18R)-HEPE; 5(S)-HEPE; 5,15-DiHETE; 15-deoxy-prostaglandin J2; 11-dehydro-thromboxane B2; 4-hydroxy-2-nonenal; homocysteine-thiolactone; gamma-glutamyl-cysteine; N8-acetylspermidine; 5-methoxytryptophol; melatonin; 6-hydroxymelatonin; picolinic acid; salsolinol; uroporphyrin I; N-methylhistamine; porphobilinogen; 1,3-diaminopropane; methylamine; propane-1,2-diol; L-xylulose; D-xylulose; malonic-dialdehyde; sphingosine; hexadecenoylcarnitine(9); imidazole-4-acetate; 5-hydroxytryptophol; 5,10-methylene-THF; protoporphyrin; aminoacetone; quinonoid dihydrobiopterin; sphinganine; selenomethionine; N1-acetylspermidine; calcitriol; pristanic acid; 12,13-hydroxyoctadec-9(z)-enoate; 9,10-hydroxyoctadec-12(Z)-enoate; fructose-1,6-bisphosphate; cocaine; 5-amino-2-oxopentanoic acid; apoE; Dopamine 4-O-Sulphate; Dopamine-4-O-Glucuronide; Dopamine-3-O-Glucuronide; 5-S-glutathionyl-dopamine; GD3; glucosylceramide pool; GM3; CMP-N-acetylneuraminate; 3,4-Dihydroxyphenylethanol; PI pool; 12(S)-HHT; 5-S-glutathionyl-L-dopa; Galactosyl Glucosyl Ceramide; GA1; NADH; Ursodeoxycholic acid 3-sulfate; 3'-S-hydroxy-pravastatin; 3'-S-hydroxy-pravastatin-tetranor; acetaminophen/paracetamol; allopurinol; desacyl dehydro-pravastatin; oxypurinol; pravastatin; sulphate-conjugate-acetaminophen; 2-arachidonoylglycerol; TAG-chylomicron pool; (10Z)-heptadecenoic acid; (11Z,14Z)-eicosadienoic acid; (11Z,14Z,17Z)-eicosatrienoic acid; (13Z)-eicosenoic acid; (13Z)-octadecenoic acid; (13Z,16Z)-docosadienoic acid; (7Z)-octadecenoic acid; (7Z)-tetradecenoic acid; 10,13,16,19-docosatetraenoic acid; 10,13,16-docosatriynoic acid; 12,15,18,21-tetracosatetraenoic acid; 13,16,19-docosatrienoic acid; 7-palmitoleic acid; 8,11-eicosadienoic acid; 9-eicosenoic acid; 9-heptadecylenic acid; cis-cetoleic acid; henicosanoic acid; mead acid; nonadecylic acid; physeteric acid; tricosanoic acid; tridecylic acid; ximenic acid; bile-PC pool; retinyl palmitate; biomass; chenodiol; LacCer pool; steroids; xenobiotics; arachidonate derivatives; dehydrocholic acid; omega-muricholic acid; taurohyocholic acid; glycohyocholic acid; glycohyodeoxycholic acid; glycodehydrocholic acid; hyocholic acid; tauro-omega-muricholic acid; taurodehydrocholic acid.
Boundary reactions, extracellular, closed by default: chylomicron; SMCFA-blood-pool; heptylic acid; undecylic acid; NEFA blood pool in; VLDL; HDL; LDL; chylomicron remnant; VLDL remnant; HDL remnant; NEFA blood pool out; phospholipids extracellular pool; PNP; heme; dihydroneopterin; biocytin; heparan sulfate proteoglycan; keratan sulfate I, degradation product 1; hyaluronan biosynthesis, precursor 1; LPL; chitin-component; selenate; 10-formyl-THF-glu(5); 10-formyl-THF-glu(6); fatty acid pool; (24R)-24,25-dihydroxycalciol; 4-nitrocatechol; 4-hydroxy-tolbutamide; 4-nitrophenyl-sulfate; 5alpha-dihydrotestosterone-sulfate; pentaglutamyl-folate(DHF); pentaglutamyl-folate(THF); hexaglutamyl-folate(DHF); 6beta-hydroxytestosterone; hexaglutamyl-folate(THF); type III A glycolipid; type IIIAb; N-acetylglucosamine; acetylcholine; sialyl(1,3)-sialyl(2,6)-galactosylgloboside; sialyl(2,3)-sialyl(2,6)-galactosylgloboside; 3,8-LD1; disialylgalactosylgloboside; VI3NeuAc-nLc6Cer; alpha-pinene-oxide; (+)-alpha-pinene; bilirubin-bisglucuronoside; bilirubin-monoglucuronoside; CMP; coumarin; deoxyguanosine; digalactosylceramidesulfate; 2,6-dimethylheptanoyl-carnitine; deoxyribose; III3Fuc-nLc6Cer; glycolipid; fucacgalfucgalacglcgalgluside heparan sulfate; IV3NeuAc,III3Fuc-nLc4Cer; fucfuc132galacglcgal14acglcgalgluside heparan sulfate; fucfucfucgalacglcgal14acglcgalgluside heparan sulfate; lacto-N-fucopentaosyl-III-ceramide; fucgalfucgalacglcgalgluside heparan sulfate; fucosyl-galactosylgloboside; 6-deoxy-L-galactose; gal-glcnac-gal-globoside; galfuc12gal14acglcgalgluside heparan sulfate; galfucgalacglcgal14acglcgalgluside heparan sulfate; galgalfucfucgalacglcgalacglcgal14acglcgalgluside heparan sulfate; galgalgalthcrm heparan sulfate; (5-L-glutamyl)-L-amino acid; GD1c; GP1c; GP1calpha; GT1a; guanine; 4-hydroxy-17beta-estradiol; umbelliferone; 6-hydroxypaclitaxel; IDP; leukotriene A4; maltotriose; nifedipine; hydroxy-nifedipine; hydroxide; [protein]-L-lysine; perillyl alcohol; sphingosylphosphorylcholine; starch structure 1; starch structure 2; paclitaxel; thymine; tolbutamide; trehalose; 3,5,3-triiodothyronine-4-sulfate; testosterone sulfate; tyramine-O-sulfate; 12-hydroxydodecanoic acid; 14-hydroxytetradecanoic acid; 16-hydroxyhexadecanoic acid; 19-hydroxytestosterone; maltodecaose; phenylacetylglycine; itaconate; D-ribulose; hyodeoxycholate; glycodeoxycholate; 4-nitrophenyl-phosphate; 5-L-gamma-glutamyl; G00022; G00086; N-acetyl-D-mannosamine; spermine dialdehyde; G00040; G00079; G00082; G00083; V3(NeuAc)2-Gb5Cer; n5m2masn; dgpi_prot heparan sulfate; glcnac-alpha-1,4-core 2; 3-deoxy-D-glycero-D-galacto-2-nonulosonic acid; eumelanin; core 5; core 7; core 8; mem2emgacpail_prot heparan sulfate; 4-hydroxyretinoic acid; dolichol; albumin; Fatty Acid 9-Cis-Retinol; ceramide-1P pool; Ley Glycolipid; glycogenin G4G7; Glycogen, Structure 4 (Glycogenin-1,6-{2[1,4-Glc], [1,4-Glc]}); Glycogen, Structure 5 (Glycogenin-2[1,4-Glc]); 1-acylglycerol-3P pool; PE-LD pool; cholesterol-ester pool; cholest-5-ene-3beta,7alpha,24(S)-triol; cholest-5-ene-3beta,7alpha,25-triol; cholest-5-ene-3beta,7alpha,27-triol; 6-[(1S,2R)-1,2-dihydroxy-3-triphosphooxypropyl]-7,8-dihydropterin; glycerone; dTMP; dTTP; isomaltose; 3-keto-beta-D-galactose; lactose-6-phosphate; gamma-glutamyl-beta-cyanoalanine.
Boundary reactions, extracellular, closed by default: gamma-glutamyl-3-aminopropiononitrile; prostaglandin H2; prostaglandin I2; dTDP; L-3-cyanoalanine; antichymotrypsin; antitrypsin; apoA1; fibrinogen; haptoglobin; plasminogen; prothrombin; MAM00186s; prostaglandin B1; prostaglandin C1; prostaglandin C2; prostaglandin G2; malonyl-CoA; eicosanoyl-CoA; CoA; 3-oxodocosanoyl-CoA; spermine monoaldehyde; spermidine monoaldehyde 2; spermidine dialdehyde; spermidine monoaldehyde 1; maltopentaose; beta-casomorphin; beta-casomorphin (1-6); neocasomorphin; neocasomorphin (1-5); apelin-13; apelin-(1-12); maltoheptaose; maltononaose; kinetensin; kinetensin 1-7; kinetensin 1-8; neuromedin N; neuromedin N(1-4); kinetensin 1-3; kinetensin 4-8; N-acetyl-seryl-aspartyl-lysyl-proline; N-acetyl-seryl-aspartate; lysyl-proline; hypochlorite; UDP-galactose; D-galactosyl-N-acylsphingosine; alpha-CEHC-glucuronide; 3-carboxy-alpha-chromanol; Lauroyl Carnitine; Docosanedioicacid; Tetradecadienoyl Carnitine; D-alanyl-D-alanine; Beta-Glucans; Beta Glucan-Glycocholate Complex; Beta Glucan-Taurocholic Acid Complex; Beta Glucan-Taurodeoxycholic Acid Complex; Glycyl-Glycine; Glycylsarcosine; Gums; Guar Gum-Deoxyxholic Acid Complex; Guar Gum-Glycocholate Complex; Guar Gum-Taurocholic Acid Complex; Leucyl-Glycine; Pectin; Pectin-Deoxycholic Acid Complex; Pectin-Glycocholate Complex; Pectin-Taurocholic Acid Complex; Psyllium; Psillium-Glycocholic Acid Complex; Psyllium-Taurocholic Acid Complex; Psyllium-Taurodeoxycholic Acid Complex; S-Sulfo-L-Cysteine; cysteamine; dephospho-CoA; hypotaurine; phosphopantetheine; pantetheine; 5-methylthioadenosine; 3-ureidopropionate; xanthosine-5-phosphate; orotidine-5-phosphate; palmitoleoyl-carnitine; 3-Methyl-Thio-Propionate; 2-oxoadipate; 3-ureidoisobutyrate; 5(S)-HPETE; Acetyl-L-Lysine; Acetyl-Threonine; 2-Hydroxyadipic Acid; 19-Hydroxyandrost-4-Ene-3,17-Dione; biliverdin; N-acetylmethionine; lipoxin B4; N-acetyl-L-alanine; N-acetyl-L-asparagine; 5,12,20-TriHETE; (9E)-octadecenoylcarnitine; N-formimino-L-glutamate; homocarnosine; 20-COOH-LTB4; 20-OH-LTB4; linoleic-carnitine; inositol-1-phosphate; N-acetyl-L-aspartate; N-(omega)-hydroxyarginine; saccharopine; Cia-5,8, Tetradecadienoic Acid; threonate; 10-HETE; 1-Vaccenoyl-Cholesterol, Cholesterol-Ester (18:1, Delta 11); 1-Linoleoyl-Cholesterol, Cholesterol-Ester (18:2, Delta 9, 12); 1-Gamma-Linolenoyl-Cholesterol, Cholesterol-Ester (18:3, Delta 6, 9, 12); Cholesteryl Arachidonate, Cholesterol-Ester (20:4, Delta 5,8,11,14); 1-Timnodnoyl-Cholesterol, Cholesterol-Ester (20:5, Delta 5,8,11,14,17); Cholesteryl Docosahexanoate, Cholesterol-Ester (22:6, Delta 4,7,10,13,16,19); Acetyl Isoleucine (Chemspider Id: 9964364); N-Acetylleucine; Acetylhomoserine; Phenylacetylglycine_phacgly; N-acetyl-L-glutamate; Glycerol 2-Phosphate; L-cysteate; OAA; Phenyllactate; P-Cresol; P-Cresol Sulfate; Alanyl-Arginyl-Cysteine; Alanyl-Arginyl-Glycine; Alanyl-Asparaginyl-Leucine; Alanyl-Glycyl-Lysine; Alanyl-Histidyl-Alanine; Alanyl-Lysine-Threonine; Arginyl-Alanyl-Alanine; Arginyl-Alanine-Phenylalanine; Arginyl-Alanyl-Threonine; Arginyl-Arginine; Arginyl-Arginyl-Lysine; Arginyl-Arginyl-Metheonine; Arginyl-Cystinyl-Glycine; Arginyl-Cystinyl-Serine; Arginyl-Glutamyl-Glutamate; Arginyl-Glutamyl-Proline; Arginyl-Glycyl-Glycine; Arginyl-Histidyl-Threonine; Arginyl-Leucyl-Phenylalanine; Arginyl-Lysyl-Aspartate; Arginyl-Phenylalanine-Arginine; Arginyl-Prolyl-Methionine; Arginyl-Prolyl-Threonine.
Boundary reactions, extracellular, closed by default: Arginyl-Seryl-Serine; Argtyrval; Arginyl-Valyl-Cysteine; Arginyl-Valyl-Tryptophan; Asparaginyl-Asparaginyl-Arginine; Asparaginyl-Cysteinyl-Cysteine; Asparaginyl-Methionyl-Proline; Asparaginyl-Phenylalanyl-Aspartate; Asparaginyl-Phenylalanyl-Cysteine; Asparaginyl-Tyrosyl-Glycine; Asparaginyl-Tyrosyl-Phenylalanine; Asparaginyl-Tyrosyl-Threonine; Asparaginyl-Alanyl-Arginine; Aspartyl-Asparaginyl-Glutamate; Aspartyl-Glutamate; Aspartyl-Glutamyl-Proline; Aspartyl-Glutamyl-Tryptophan; Aspartyl-Histidyl-Cysteine; Aspartyl-Histidyl-Proline; Aspartyl-Lysyl-Glutamate; Aspartyl-Lysyl-Histidine; Aspartyl-Methionyl-Aspartate; Aspartyl-Prolyl-Lysine; Aspartyl-Valyl-Asparagine; Cystyl-Asparaginyl-Methionine; Cystyl-Aspartyl-Phenylalanine; Cystyl-Cysteine; Cystyl-Glutaminyl-Methionine; Cystyl-Glutamyl-Histidine; Cystyl-Glutamyl-Tryptophan; Cystyl-Leucyl-Threonine; Cystyl-Seryl-Methionine; Cystyl-Tyrosyl-Asparagine; Glutaminyl-Asparaginyl-Glutamine; Glutaminyl-Histidyl-Histidine; Glutaminyl-Histidyl-Lysine; Glutaminyl-Lysyl-Lysine; Glutaminyl-Lysyl-Tryptophan; Glutaminyl-Prolyl-Glutamate; Glutaminyl-Tryptophanyl-Glutamate; Glutaminyl-Tyrosyl-Leucine; Glutaminyl-Arginyl-Leucine; Glutaminyl-Asparaginyl-Leucine; Glutamyl-Glutamate; Glutamyl-Isoleucyl-Lysine; Glutamyl-Leucine; Glutamyl-Methionine; Glutamyl-Methioninyl-Histidine; Glutamyl-Threonine; Glutamyl-Threonyl-Lysine; Glutamyl-Tryptophanyl-Alanine; Glycyl-Histidyl-Asparagine; Glycyl-Histidyl-Lysine; Glycyl-Lysyl-Cysteine; Glycyl-Lysyl-Phenylalanine; Glycyl-Tyrosyl-Lysine; Glycyl-Valyl-Histidine; Histidyl-Arginyl-Cysteine; Histidyl-Arginyl-Serine; Histidyl-Aspartate; Histidyl-Cystyl-Cysteine; Histidyl-Glutaminyl-Alanine; Histidyl-Glutamate; Histidyl-Glutamyl-Glutamine; Histidyl-Lysyl-Lysine; Histidyl-Histidyl-Lysine; Histidyl-Lysyl-Alanine; Histidyl-Lysyl-Glutamate; Histidyl-Lysyl-Isoleucine; Histidyl-Lysyl-Threonine; Histidyl-Lysyl-Valine; Histidyl-Methionine; Histidyl-Methionyl-Glutamine; Histidyl-Phenylalanyl-Arginine; Histidyl-Prolyl-Lysine; Histidyl-Tryptophanyl-Histidine; Isoleucyl-Arginyl-Isoleucine; Isoleucyl-Asparaginyl-Histidine; Isolecyl-Aspartate; Isolecyl-Glutaminyl-Glutamate; Isolecyl-Glycyl-Arginine; Isolecyl-Prolyl-Lysine; Isolecyl-Seryl-Arginine; Isolecyl-Tryptophanyl-Tyrosine; Leucyl-Alanyl-Arginine; Leucyl-Asparaginyl-Aspartate; Leucyl-Aspartyl-Lysine; Leucyl-Leucyl-Tryptophan; Leucyl-Proline; Leucyl-Prolyl-Arginine; Leucyl-Seryl-Tryptophan; Leucyl-Tryptophan; Leucyl-Tryptophanyl-Arginine; Leucyl-Tyrosyl-Tyrosine; Leucyl-Valine; Lysyl-Arginyl-Leucine; Lysyl-Cysteinyl-Histidine; Lysyl-Glutaminyl-Phenylalanine; Lysyl-Glutamyl-Glutamate; Lysyl-Lysyl-Lysine; Lysyl-Phenylalanyl-Isoleucine; Lysyl-Tryptophanyl-Arginine; Lysyl-Tyrosyl-Isoleucine; Lysyl-Valyl-Phenylalanine; Lysyl-Valyl-Tryptophan; Methionyl-Arginyl-Leucine; Methionyl-Asparaginyl-Tyrosine; Methionyl-Glutaminyl-Tyrosine; Methionyl-Glycyl-Arginine; Methionyl-Histidyl-Lysine; Methionyl-Methionyl-Isoleucine; Methionyl-Phenylalanyl-Arginine; Methionyl-Tryptophanyl-Phenylalanine; Phenylalanyl-Asparaginyl-Methionine; Phenylalanyl-Aspartate; Phenylalanyl-Glutaminyl-Phenylalanine; Phenylalanyl-Leucine; Phenylalanyl-Leucyl-Aspartate; Phenylalanyl-Leucyl-Histidine; Phenylalanyl-Lysyl-Alanine; Phenylalanyl-Lysyl-Proline; Phenylalanyl-Phenylalanine; Phenylalanyl-Phenylalaninyl-Asparagine; Phenylalanyl-Phenylalaninyl-Threonine; Phenylalanyl-Prolyl-Arginine; Phenylalanyl-Seryl-Tryptophan; Phenylalanyl-Threonyl-Lysine; Phenylalanyl-Tryptophanyl-Leucine; Phenylalanyl-Tyrosine; Phenylalanyl-Tyrosinyl-Glutamine; Phenylalanyl-Tyrosinyl-Lysine; Prolyl-Arginyl-Aspartate; Prolyl-Arginyl-Cysteine; Prolyl-Asparaginyl-Cysteine; Prolyl-Cysteine; Prolyl-Glutaminyl-Proline; Prolyl-Glutamatsyl-Lysine; Prolyl-Histidine; Prolyl-Leucyl-Arginine; Prolyl-Lysyl-Proline; Prolyl-Phenylalanine; Prolyl-Prolyl-Arginine; Prolyl-Prolyl-Proline; Prolyl-Tryptophanyl-Lysine; Prolyl-Tryptophanyl-Threonine; Prolyl-Valyl-Glutamine; Seryl-Arginyl-Alanine; Seryl-Arginyl-Tryptophan; Seryl-Cysteinyl-Arginine; Seryl-Glycyl-Glutamate.
Boundary reactions, extracellular, closed by default: Seryl-Lysyl-Histidine; Seryl-Phenylalanyl-Lysine; Seryl-Tryptophanyl-Histidine; Threonyl-Arginyl-Tyrosine; Threonyl-Asparaginyl-Tyrosine; Threonyl-Glutaminyl-Glutamate; Threonyl-Glutaminyl-Tyrosine; Threonyl-Histidinyl-Histidine; Threonyl-Isoleucyl-Arginine; Threonyl-Methionyl-Arginine; Threonyl-Phenylalanyl-Arginine; Threonyl-Seryl-Arginine; Threonyl-Threonyl-Arginine; Threonyl-Tyrosyl-Methionine; Tryptophanyl-Alanyl-Proline; Tryptophanyl-Arginyl-Alanine; Tryptophanyl-Aspartyl-Aspartate; Tryptophanyl-Glutaminyl-Glutamine; Tryptophanyl-Glutamyl-Glycine; Tryptophanyl-Glutamyl-Leucine; Tryptophanyl-Glutamyl-Proline; Tryptophanyl-Glutamyl-Tyrosine; Tryptophanyl-Glycyl-Leucine; Tryptophanyl-Glycyl-Phenylalanine; Tryptophanyl-Glycyl-Valine; Tryptophanyl-Histidyl-Methionine; Tryptophanyl-Isoleucyl-Lysine; Tryptophanyl-Isoleucyl-Tryptophan; Tryptophanyl-Leucyl-Valine; Tryptophanyl-Lysine; Tryptophanyl-Methionyl-Arginine; Tryptophanyl-Methionyl-Valine; Tryptophanyl-Phenylalanine; Tryptophanyl-Prolyl-Glycine; Tryptophanyl-Prolyl-Leucine; Tryptophanyl-Prolyl-Valine; Tryptophanyl-Seryl-Tyrosine; Tryptophanyl-Threonyl-Glutamate; Tryptophanyl-Threonyl-Isoleucine; Tryptophanyl-Threonyl-Tyrosine; Tryptophanyl-Tyrosyl-Glutamine; Tryptophanyl-Tyrosyl-Tyrosine; Tryptophanyl-Valyl-Aspartate; Tyrosyl-Alanine; Tyrosyl-Alaninyl-Phenylalanine; Tyrosyl-Arginyl-Glutamate; Tyrosyl-Arginyl-Serine; Tyrosyl-Aspartyl-Arginine; Tyrosyl-Cysteinyl-Glycine; Tyrosyl-Cysteinyl-Threonine; Tyrosyl-Glutamate; Tyrosyl-Leucyl-Arginine; Tyrosyl-Phenylalanyl-Tyrosine; Tyrosyl-Threonine; Tyrosyl-Tryptophanyl-Phenylalanine; Tyrosyl-Tyrosine; Tyrosyl-Valyl-Methionine; Valyl-Arginyl-Glycine; Valyl-Histidyl-Asparagine; Valyl-Leucyl-Phenylalanine; Valyl-Lysyl-Tyrosine; Valyl-Phenylalanyl-Arginine; Valyl-Prolyl-Tryptophan; Valyl-Seryl-Arginine; Valyl-Tryptophanyl-Phenylalanine; Valyl-Tryptophanyl-Valine; Valyl-Valine; Tryptophanyl-Glycyl-Aspartate; Hexanoate (N-C6:0); core 4; glcnac-alpha-1,4-core 1; de-Fuc form of PA6 (wo peptide linkage); cis-aconitate; O-methylhippurate; glycogenin G4G4; 5beta-cholestane-3alpha,7alpha,26-triol; 7alpha,12alpha-dihydroxycholest-4-en-3-one; Glycylleucine; Glycyl-Phenylalanine; D-glucarate; maltohexaose; 2-methylbutyrylglycine; 3-methylcrotonoylglycine; N-Acetyl-Tyrosine; Vanil-Lactate; N-Acetylvanilalanine; 2-Methyl-3-Hydroxy-Butyrate; 3-Methyl-Glutaconate; 3-Methyl-Glutarate; Propionyl-Glycine; Mevalonate-Lactone; Tiglyl Glycine; Glutaconate; 3-Hydroxyisovaleric Acid; 3-Hydroxy-Adipate; 3-Hydroxy-Sebacic Acid; 3-Hydoxy-Suberic Acid; 5-Hydroxyhexanoic Acid; 7-Hydroxy-Octanoate; Ethylmalonic Acid; Hexanoyl-Glycine; Methyl-Succinate; Suberyl-Glycine; 7Z,10Z-Hexadecadienoic Acid; (Z,Z,Z)-7,10,13-Hexadecatrienoic Acid; Trans-Delta-2-Heptadecanoic Acid; Trans,Cis,Cis-2,11,14-Eicosatrienoic Acid; 5,8,11,14,17-Eicosapentenoic Acid; isobutyrylglycine; succinate semialdehyde; 16alpha-hydroxydehydroepiandrosterone; 2-hydroxyestradiol-17beta; 2-methoxyestrone; cholesterol-ester-palm; tryptamine; N-methylsalsolinol; S-adenosylmethioninamine; apoB100; apoC1; apoC2; apoC3; 4-S-Glutathionyl-5,6-Dihydroxyindoline; 5-S-Cysteinyldopamine; 6,7-dihydroxy-1,2,3,4-tetrahydroisoquinoline; 1,2-dehydrosalsolinol; GD2; GD1a; 5-S-Cysteinylglycine Dopa; 5-S-cysteinyldopa; Ganglioside Gm1; GM1b; GD1b; GT1b; 3-Dehydrochenodeoxychollyc acid; 7oxo-3alpha-hydroxy-5beta-cholan-24-oic acid; 3-Dehydrocholic acid; 3oxo-7alpha,12alpha-Dihydroxy-5beta-cholan-24-oic acid; 3-dehydro-Deoxycholate; 3-dehydro-Lithocholate; Cholic acid-24glucuronide, CA-24G; Cholic acid 3-sulfate; Chenodeoxycholic acid-24glucuronide, CDCA-24G; Chenodeoxycholic acid-3glucuronide, CDCA-3G; Deoxycholic acid-24glucuronide, CDA-24G; Deoxycholic acid-3glucuronide, CDA-3G; Deoxycholic acid 3-sulfate; Glycocholic acid 3-sulfate; Glycochenodeoxycholic acid 3-sulfate; Glycodeoxycholic acid 3-sulfate; Glycoursodeoxycholic acid 3-sulfate; Hyocholic acid-24glucuronide, HCA-24G; Hyocholic acid-6glucuronide, HCA-6G.
Boundary reactions, extracellular, closed by default: Hyodeoxycholic acid-24glucuronide, HDCA-24G; Hyodeoxycholic acid-6glucuronide, HDCA-6G; Hyocholic acid; gamma-Muricholate; Lithocholic acid-24glucuronide, CDCA-24G; Lithocholic acid-3glucuronide, CDCA-3G; Lithocholic acid 3-sulfate; Taurocholic acid 3-sulfate; Taurochenodeoxycholic acid 3-sulfate; Taurodeoxycholic acid 3-sulfate; Taurohyocholic acid; N-(3alpha,6alpha,7alpha-Trihydroxy-5beta-cholan-24-oyl)taurine; Tauroursodeoxycholic acid 3-sulfate; 12-HT or M-VI, 12-hydroxy tacrolimus; 13,31-O-Didesmethyl-tacrolimus; 13-O-desmethyl tacrolimus, 13-DMT or M-I; 1,4-Dihydroxy-midazolam; 13,15-O-didesmethyl tacrolimus; 15,31-O-Didesmethyl-tacrolimus; 15-DMT or M-III, 15-O-desmethyl tacrolimus; 1-hydroxy S-ibuprofen; 1-hydroxy S-ibuprofen-glucuronide; 1'-OH-midazolam-glucuronide; 1'-OH-midazolam; 2-hydroxy-atorvastatin-acid / ortho-hydroxy-atorvastatin acid; 2-hydroxy-atorvastatin-acyl-glucuronide; 2-hydroxy-atorvastatin-lactone / ortho-hydroxy-atorvastatin lactone; 2-hydroxy-atorvastatin-lactone-glucuronide; 2-hydroxy-R-ibuprofen; 2-hydroxy-S-ibuprofen; 2-hydroxy S-ibuprofen-glucuronide; 31-DMT or M-II, 31-O-desmethyl tacrolimus; 3'-alpha,5'beta-dihydroxy-pravastatin / 3'-alpha5'beta6'beta-trihydroxy pravastatin; 3',5'-dihydrodiol-simvastatin-lactone form; 3-hydroxy R-ibuprofen; 3-hydroxy S-ibuprofen; 3-hydroxy S-ibuprofen-glucuronide; 3''-hydroxy-lovastatin acid form; 3'-hydroxy-simvastatin-acid form; 3-alpha-iso-pravastatin; 3-hydroxy-acetaminophen; 4-beta-OH-gliclazide; 4-hydroxy-atorvastatin-acid / para-hydroxy-atorvastatin acid; 4-hydroxy-atorvastatin-lactone / para-hydroxy-atorvastatin lactone; 4-OH-midazolam-glucuronide; 4-OH-midazolam; 3-keto-5,6,-dihydroxy-pravastatin; 5,6-epoxy-3-alpha-iso-pravastatin; 5-hydroxy-fluvastatin; 5-hydroxy-fluvastatin-glucuronide; 6-alpha-OH-gliclazide; 6-beta-OH-gliclazide; 6-beta-OH-gliclazide-glucuronide; 6'-beta-carboxy-simvastatin-acid form; 6-epipravastatin; 6'-beta-hydroxy-lovastatin lactone form; 6'-beta-hydroxy-methyl-simvastatin-acid form; 6'-beta-hydroxy simvastatin acid; 6'-exomethylene-lovastatin-acid form; 6'-exomethylene-lovastatin lactone form; 6-hydroxy-fluvastatin; 6-hydroxy-fluvastatin-glucuronide; 7-alpha-OH-gliclazide; 7-beta-OH-gliclazide; 7-beta-OH-gliclazide-glucuronide; 7-hydroxy-3-alpha-iso-pravastatin; Acetaminophen glucuronide; acetaminophen-glutathione-conjugate; AM19 (cyclosporine); AM1A4N (cyclosporine); AM1Ac (cyclosporine); AM1A (cyclosporine); AM1AL (cyclosporine); AM1c4N9 (cyclosporine); AM1c9 (cyclosporine); AM1c (cyclosporine); AM1c-glucuronide (cyclosporine); AM1 (cyclosporine); AM4N9 (cyclosporine); AM4N (cyclosporine); AM9 (cyclosporine); atorvastatin-acid; atorvastatin-lactone; R-carboxy ibuprofen; S-carboxy ibuprofen; S-carboxy ibuprofen glucuronide; carboxy-gliclazide; cerivastatin; cerivastatin-M1; cerivastatin-M23; cerivastatin-M24; cyclosporine; cyclosporine-sulphate; cysteine-conjugate-acetaminophen; deoxy-fluvastatin-dinor; N-desisopropyl-fluvastatin; dehydro-gliclazide; 31-O-Desmethyl,19-Hydroxy,37, 39-Epoxy-tacrolimus; fluvastatin; des-isopropyl-dihydro-fluvastatin-tetranor; des-isopropyl-dihydro-fluvastatin-tetranor-glucuronide; glucuronide-conjugate of 3-methoxy-acetaminophen; Gliclazide; glucuronide-thiomethyl-acetaminophen conjugate; ibuprofen-R; ibuprofen-S; ibuprofen acyl glucuronide; 3'-hydroxy-iso-delta-4',5'-hydroxy acid form of lovastatin; Losartan-E3174/ losartan-M6; Losartan; Losartan-N1-glucuronide; Losartan-M1; Losartan-M2; Losartan-M4 (glucuronide derivative); Losartan-M5; Losartan-N2-glucuronide / Losartan-M7; lovastatin lactone form; Midazolam; Midazolam-glucuronide; acetaminophen-mercapturate-conjugate/N-acetyl-cysteine-acetaminophen; Methyl-hydroxy-gliclazide; N-desmethyl-rosuvastatin; acid metabolite of nifedipine; lactone form of nifedipine; Nitropyridine metabolite of nifedipine; hydroxy metabolite of nifedipine; oxypurinol-1-riboside; oxypurinol-7-riboside; des-isoproylpropionic-acid-fluvastatin; pitavastatin; pitavastatin-lactone; pitavastatin-M3; pravastatin glucuronide; rosuvastatin; rosuvastatin-5S-lactone; sulphate-conjugate-3-methoxy-acetaminophen; simvastatin lactone form; simvastatin dihydroxy acid form; sulphate-conjugate of thiomethyl-acetaminophen; Tacrolimus; taurine conjugate of S-ibuprofen; threo-isomer of fluvastain; trans-lactone-fluvastatin; Torasemide; Torasemide-M1; Torasemide-M3; Torasemide-M5; triol metabolite of pravastatin; thiomethyl-sulphoxide-acetaminophen-glucuronide; thiomethyl-sulphoxide-acetaminophen-sulphate; 1-alpha,25-dihydroxyvitamin D2; 1,2-diacylglycerol-chylomicron pool.
Boundary reactions, extracellular, closed by default: fatty acid-chylomicron pool; 1-acylglycerol-chylomicron pool; 1,2-diacylglycerol-VLDL pool; fatty acid-VLDL pool; 1-acylglycerol-VLDL pool; fatty acid-uptake pool; carbonate; 20-hydroxy-arachidonate; 1,2-diacylglycerol-LD-PC pool; N-formyl-L-glutamate; tauro-hyodeoxycholic acid.